Lu2021_Ylipolytica_MODEL2109130007 (rpazuki/Organisms-Of-Interest): Glycerophospholipid metabolism (part 2 of 5)
Organism: an organism or community that the file does not name
564 reactions and 34 genes.

reaction | equation | compartment | EC | gene rule | PMID
r_2343: 1-acyl-sn-glycerol-3-phosphate acyltransferase (1-18:1, 2-18:1), lipid particle | oleoyl-CoA + 1-acyl-sn-glycerol 3-phosphate (18:1) => CoA + phosphatidate (1-18:1, 2-18:1) | lipid particle | 2.3.1.51, 3.1.1.3 | YDL052C [Yarrowia_lipolytica@Seq_4646] or YKR089C [Yarrowia_lipolytica@Seq_3376] | 22345606
r_2320: dihydroxyacetone phosphate acyltransferase (16:0), lipid particle | dihydroxyacetone phosphate + palmitoyl-CoA => CoA + acylglycerone phosphate (16:0) | lipid particle | 2.3.1.15, 2.3.1.42 | YBL011W [Yarrowia_lipolytica@Seq_4240] | 22345606
r_2321: dihydroxyacetone phosphate acyltransferase (16:1), lipid particle | dihydroxyacetone phosphate + palmitoleoyl-CoA(4-) => CoA + acylglycerone phosphate (16:1) | lipid particle | 2.3.1.15, 2.3.1.42 | YBL011W [Yarrowia_lipolytica@Seq_4240] | 22345606
r_2322: dihydroxyacetone phosphate acyltransferase (18:0), lipid particle | dihydroxyacetone phosphate + stearoyl-CoA => CoA + acylglycerone phosphate (18:0) | lipid particle | 2.3.1.15, 2.3.1.42 | YBL011W [Yarrowia_lipolytica@Seq_4240] | 22345606
r_2323: dihydroxyacetone phosphate acyltransferase (18:1), lipid particle | dihydroxyacetone phosphate + oleoyl-CoA => CoA + acylglycerone phosphate (18:1) | lipid particle | 2.3.1.15, 2.3.1.42 | YBL011W [Yarrowia_lipolytica@Seq_4240] | 22345606
r_2440: CDP-diacylglycerol synthase (1-16:0, 2-16:1), mitochondrial membrane | phosphatidate (1-16:0, 2-16:1) + CTP + H+ <=> diphosphate + CDP-diacylglycerol (1-16:0, 2-16:1) | mitochondrial membrane | 2.7.7.41 | YBR029C [Yarrowia_lipolytica@Seq_5330] | 22345606
r_2536: phosphatidylglycerolphosphate synthase (1-16:0, 2-16:1), mitochondrial membrane | CDP-diacylglycerol (1-16:0, 2-16:1) + glycerol 3-phosphate => H+ + CMP + 3-(3-sn-phosphatidyl)-sn-glycerol 1-phosphate (1-16:0, 2-16:1) | mitochondrial membrane | 2.7.8.5 | YCL004W [Yarrowia_lipolytica@Seq_5891] | 22345606
r_2542: PGP phosphatase (1-16:0, 2-16:1), mitochondrial membrane | 3-(3-sn-phosphatidyl)-sn-glycerol 1-phosphate (1-16:0, 2-16:1) + H2O => phosphatidylglycerol (1-16:0, 2-16:1) + phosphate | mitochondrial membrane | 3.1.3.27 | YHR100C [Yarrowia_lipolytica@Seq_2584] | 22345606
r_2548: CL synthase (1-16:0, 2-16:1, 3-16:0, 4-16:1), mitochondrial membrane | CDP-diacylglycerol (1-16:0, 2-16:1) + phosphatidylglycerol (1-16:0, 2-16:1) => H+ + CMP + cardiolipin (1-16:0, 2-16:1, 3-16:0, 4-16:1) | mitochondrial membrane | 2.7.8.41 | YDL142C [Yarrowia_lipolytica@Seq_992] | 22345606
r_2584: CL (1-16:0, 2-16:1, 3-16:0, 4-16:1) phospholipase (1-position), mitochondrial membrane | H2O + cardiolipin (1-16:0, 2-16:1, 3-16:0, 4-16:1) => H+ + monolysocardiolipin (2-16:1, 3-16:0, 4-16:1) + palmitate | mitochondrial membrane | 3.5.1.- | YGR110W [Yarrowia_lipolytica@Seq_4622] | 22345606
r_2620: MLCL (2-16:1, 3-16:0, 4-16:1):PC (1-16:0, 2-16:1) acyltransferase, mitochondrial membrane | monolysocardiolipin (2-16:1, 3-16:0, 4-16:1) + phosphatidylcholine (1-16:0, 2-16:1) <=> cardiolipin (1-16:1, 2-16:1, 3-16:0, 4-16:1) + 1-acylglycerophosphocholine (16:0) | mitochondrial membrane | 2.3.1.23 | YPR140W [Yarrowia_lipolytica@Seq_1291] | 22345606
r_2605: CL (1-16:1, 2-16:1, 3-16:0, 4-16:1) phospholipase (3-position), mitochondrial membrane | H2O + cardiolipin (1-16:1, 2-16:1, 3-16:0, 4-16:1) => H+ + palmitate + monolysocardiolipin (1-16:1, 2-16:1, 4-16:1) | mitochondrial membrane | 3.5.1.- | YGR110W [Yarrowia_lipolytica@Seq_4622] | 22345606
r_2732: MLCL (1-16:1, 2-16:1, 4-16:1):PC (1-16:0, 2-16:1) acyltransferase, mitochondrial membrane | monolysocardiolipin (1-16:1, 2-16:1, 4-16:1) + phosphatidylcholine (1-16:0, 2-16:1) <=> cardiolipin (1-16:1, 2-16:1, 3-16:1, 4-16:1) + 1-acylglycerophosphocholine (16:0) | mitochondrial membrane | 2.3.1.23 | YPR140W [Yarrowia_lipolytica@Seq_1291] | 22345606
r_2628: MLCL (2-16:1, 3-16:1, 4-16:1):PC (1-16:0, 2-16:1) acyltransferase, mitochondrial membrane | monolysocardiolipin (2-16:1, 3-16:1, 4-16:1) + phosphatidylcholine (1-16:0, 2-16:1) <=> cardiolipin (1-16:1, 2-16:1, 3-16:1, 4-16:1) + 1-acylglycerophosphocholine (16:0) | mitochondrial membrane | 2.3.1.23 | YPR140W [Yarrowia_lipolytica@Seq_1291] | 22345606
r_2629: MLCL (2-16:1, 3-16:1, 4-16:1):PC (1-16:1, 2-16:1) acyltransferase, mitochondrial membrane | monolysocardiolipin (2-16:1, 3-16:1, 4-16:1) + phosphatidylcholine (1-16:1, 2-16:1) <=> cardiolipin (1-16:1, 2-16:1, 3-16:1, 4-16:1) + 1-acylglycerophosphocholine (16:1) | mitochondrial membrane | 2.3.1.23 | YPR140W [Yarrowia_lipolytica@Seq_1291] | 22345606
r_2630: MLCL (2-16:1, 3-16:1, 4-16:1):PC (1-18:0, 2-16:1) acyltransferase, mitochondrial membrane | monolysocardiolipin (2-16:1, 3-16:1, 4-16:1) + phosphatidylcholine (1-18:0, 2-16:1) <=> cardiolipin (1-16:1, 2-16:1, 3-16:1, 4-16:1) + 1-acylglycerophosphocholine (18:0) | mitochondrial membrane | 2.3.1.23 | YPR140W [Yarrowia_lipolytica@Seq_1291] | 22345606
r_2631: MLCL (2-16:1, 3-16:1, 4-16:1):PC (1-18:1, 2-16:1) acyltransferase, mitochondrial membrane | monolysocardiolipin (2-16:1, 3-16:1, 4-16:1) + phosphatidylcholine (1-18:1, 2-16:1) <=> cardiolipin (1-16:1, 2-16:1, 3-16:1, 4-16:1) + 1-acylglycerophosphocholine (18:1) | mitochondrial membrane | 2.3.1.23 | YPR140W [Yarrowia_lipolytica@Seq_1291] | 22345606
r_2733: MLCL (1-16:1, 2-16:1, 4-16:1):PC (1-16:1, 2-16:1) acyltransferase, mitochondrial membrane | monolysocardiolipin (1-16:1, 2-16:1, 4-16:1) + phosphatidylcholine (1-16:1, 2-16:1) <=> cardiolipin (1-16:1, 2-16:1, 3-16:1, 4-16:1) + 1-acylglycerophosphocholine (16:1) | mitochondrial membrane | 2.3.1.23 | YPR140W [Yarrowia_lipolytica@Seq_1291] | 22345606
r_2734: MLCL (1-16:1, 2-16:1, 4-16:1):PC (1-18:0, 2-16:1) acyltransferase, mitochondrial membrane | monolysocardiolipin (1-16:1, 2-16:1, 4-16:1) + phosphatidylcholine (1-18:0, 2-16:1) <=> cardiolipin (1-16:1, 2-16:1, 3-16:1, 4-16:1) + 1-acylglycerophosphocholine (18:0) | mitochondrial membrane | 2.3.1.23 | YPR140W [Yarrowia_lipolytica@Seq_1291] | 22345606
r_2735: MLCL (1-16:1, 2-16:1, 4-16:1):PC (1-18:1, 2-16:1) acyltransferase, mitochondrial membrane | monolysocardiolipin (1-16:1, 2-16:1, 4-16:1) + phosphatidylcholine (1-18:1, 2-16:1) <=> cardiolipin (1-16:1, 2-16:1, 3-16:1, 4-16:1) + 1-acylglycerophosphocholine (18:1) | mitochondrial membrane | 2.3.1.23 | YPR140W [Yarrowia_lipolytica@Seq_1291] | 22345606
r_2623: MLCL (2-16:1, 3-16:0, 4-16:1):PC (1-18:1, 2-16:1) acyltransferase, mitochondrial membrane | monolysocardiolipin (2-16:1, 3-16:0, 4-16:1) + phosphatidylcholine (1-18:1, 2-16:1) <=> cardiolipin (1-16:1, 2-16:1, 3-16:0, 4-16:1) + 1-acylglycerophosphocholine (18:1) | mitochondrial membrane | 2.3.1.23 | YPR140W [Yarrowia_lipolytica@Seq_1291] | 22345606
r_2621: MLCL (2-16:1, 3-16:0, 4-16:1):PC (1-16:1, 2-16:1) acyltransferase, mitochondrial membrane | monolysocardiolipin (2-16:1, 3-16:0, 4-16:1) + phosphatidylcholine (1-16:1, 2-16:1) <=> cardiolipin (1-16:1, 2-16:1, 3-16:0, 4-16:1) + 1-acylglycerophosphocholine (16:1) | mitochondrial membrane | 2.3.1.23 | YPR140W [Yarrowia_lipolytica@Seq_1291] | 22345606
r_2622: MLCL (2-16:1, 3-16:0, 4-16:1):PC (1-18:0, 2-16:1) acyltransferase, mitochondrial membrane | monolysocardiolipin (2-16:1, 3-16:0, 4-16:1) + phosphatidylcholine (1-18:0, 2-16:1) <=> cardiolipin (1-16:1, 2-16:1, 3-16:0, 4-16:1) + 1-acylglycerophosphocholine (18:0) | mitochondrial membrane | 2.3.1.23 | YPR140W [Yarrowia_lipolytica@Seq_1291] | 22345606
r_2626: MLCL (2-16:1, 3-16:0, 4-16:1):PC (1-18:0, 2-18:1) acyltransferase, mitochondrial membrane | monolysocardiolipin (2-16:1, 3-16:0, 4-16:1) + phosphatidylcholine (1-18:0, 2-18:1) <=> cardiolipin (1-18:1, 2-16:1, 3-16:0, 4-16:1) + 1-acylglycerophosphocholine (18:0) | mitochondrial membrane | 2.3.1.23 | YPR140W [Yarrowia_lipolytica@Seq_1291] | 22345606
r_2611: CL (1-18:1, 2-16:1, 3-16:0, 4-16:1) phospholipase (3-position), mitochondrial membrane | H2O + cardiolipin (1-18:1, 2-16:1, 3-16:0, 4-16:1) => H+ + palmitate + monolysocardiolipin (1-18:1, 2-16:1, 4-16:1) | mitochondrial membrane | 3.5.1.- | YGR110W [Yarrowia_lipolytica@Seq_4622] | 22345606
r_2764: MLCL (1-18:1, 2-16:1, 4-16:1):PC (1-16:0, 2-16:1) acyltransferase, mitochondrial membrane | monolysocardiolipin (1-18:1, 2-16:1, 4-16:1) + phosphatidylcholine (1-16:0, 2-16:1) <=> cardiolipin (1-18:1, 2-16:1, 3-16:1, 4-16:1) + 1-acylglycerophosphocholine (16:0) | mitochondrial membrane | 2.3.1.23 | YPR140W [Yarrowia_lipolytica@Seq_1291] | 22345606
r_2632: MLCL (2-16:1, 3-16:1, 4-16:1):PC (1-16:0, 2-18:1) acyltransferase, mitochondrial membrane | monolysocardiolipin (2-16:1, 3-16:1, 4-16:1) + phosphatidylcholine (1-16:0, 2-18:1) <=> cardiolipin (1-18:1, 2-16:1, 3-16:1, 4-16:1) + 1-acylglycerophosphocholine (16:0) | mitochondrial membrane | 2.3.1.23 | YPR140W [Yarrowia_lipolytica@Seq_1291] | 22345606
r_2633: MLCL (2-16:1, 3-16:1, 4-16:1):PC (1-16:1, 2-18:1) acyltransferase, mitochondrial membrane | monolysocardiolipin (2-16:1, 3-16:1, 4-16:1) + phosphatidylcholine (1-16:1, 2-18:1) <=> cardiolipin (1-18:1, 2-16:1, 3-16:1, 4-16:1) + 1-acylglycerophosphocholine (16:1) | mitochondrial membrane | 2.3.1.23 | YPR140W [Yarrowia_lipolytica@Seq_1291] | 22345606
r_2634: MLCL (2-16:1, 3-16:1, 4-16:1):PC (1-18:0, 2-18:1) acyltransferase, mitochondrial membrane | monolysocardiolipin (2-16:1, 3-16:1, 4-16:1) + phosphatidylcholine (1-18:0, 2-18:1) <=> cardiolipin (1-18:1, 2-16:1, 3-16:1, 4-16:1) + 1-acylglycerophosphocholine (18:0) | mitochondrial membrane | 2.3.1.23 | YPR140W [Yarrowia_lipolytica@Seq_1291] | 22345606
r_2635: MLCL (2-16:1, 3-16:1, 4-16:1):PC (1-18:1, 2-18:1) acyltransferase, mitochondrial membrane | monolysocardiolipin (2-16:1, 3-16:1, 4-16:1) + phosphatidylcholine (1-18:1, 2-18:1) <=> cardiolipin (1-18:1, 2-16:1, 3-16:1, 4-16:1) + 1-acylglycerophosphocholine (18:1) | mitochondrial membrane | 2.3.1.23 | YPR140W [Yarrowia_lipolytica@Seq_1291] | 22345606
r_2765: MLCL (1-18:1, 2-16:1, 4-16:1):PC (1-16:1, 2-16:1) acyltransferase, mitochondrial membrane | monolysocardiolipin (1-18:1, 2-16:1, 4-16:1) + phosphatidylcholine (1-16:1, 2-16:1) <=> cardiolipin (1-18:1, 2-16:1, 3-16:1, 4-16:1) + 1-acylglycerophosphocholine (16:1) | mitochondrial membrane | 2.3.1.23 | YPR140W [Yarrowia_lipolytica@Seq_1291] | 22345606
r_2766: MLCL (1-18:1, 2-16:1, 4-16:1):PC (1-18:0, 2-16:1) acyltransferase, mitochondrial membrane | monolysocardiolipin (1-18:1, 2-16:1, 4-16:1) + phosphatidylcholine (1-18:0, 2-16:1) <=> cardiolipin (1-18:1, 2-16:1, 3-16:1, 4-16:1) + 1-acylglycerophosphocholine (18:0) | mitochondrial membrane | 2.3.1.23 | YPR140W [Yarrowia_lipolytica@Seq_1291] | 22345606
r_2767: MLCL (1-18:1, 2-16:1, 4-16:1):PC (1-18:1, 2-16:1) acyltransferase, mitochondrial membrane | monolysocardiolipin (1-18:1, 2-16:1, 4-16:1) + phosphatidylcholine (1-18:1, 2-16:1) <=> cardiolipin (1-18:1, 2-16:1, 3-16:1, 4-16:1) + 1-acylglycerophosphocholine (18:1) | mitochondrial membrane | 2.3.1.23 | YPR140W [Yarrowia_lipolytica@Seq_1291] | 22345606
r_2627: MLCL (2-16:1, 3-16:0, 4-16:1):PC (1-18:1, 2-18:1) acyltransferase, mitochondrial membrane | monolysocardiolipin (2-16:1, 3-16:0, 4-16:1) + phosphatidylcholine (1-18:1, 2-18:1) <=> cardiolipin (1-18:1, 2-16:1, 3-16:0, 4-16:1) + 1-acylglycerophosphocholine (18:1) | mitochondrial membrane | 2.3.1.23 | YPR140W [Yarrowia_lipolytica@Seq_1291] | 22345606
r_2624: MLCL (2-16:1, 3-16:0, 4-16:1):PC (1-16:0, 2-18:1) acyltransferase, mitochondrial membrane | monolysocardiolipin (2-16:1, 3-16:0, 4-16:1) + phosphatidylcholine (1-16:0, 2-18:1) <=> cardiolipin (1-18:1, 2-16:1, 3-16:0, 4-16:1) + 1-acylglycerophosphocholine (16:0) | mitochondrial membrane | 2.3.1.23 | YPR140W [Yarrowia_lipolytica@Seq_1291] | 22345606
r_2625: MLCL (2-16:1, 3-16:0, 4-16:1):PC (1-16:1, 2-18:1) acyltransferase, mitochondrial membrane | monolysocardiolipin (2-16:1, 3-16:0, 4-16:1) + phosphatidylcholine (1-16:1, 2-18:1) <=> cardiolipin (1-18:1, 2-16:1, 3-16:0, 4-16:1) + 1-acylglycerophosphocholine (16:1) | mitochondrial membrane | 2.3.1.23 | YPR140W [Yarrowia_lipolytica@Seq_1291] | 22345606
r_2637: MLCL (2-16:1, 3-18:0, 4-16:1):PC (1-16:1, 2-16:1) acyltransferase, mitochondrial membrane | monolysocardiolipin (2-16:1, 3-18:0, 4-16:1) + phosphatidylcholine (1-16:1, 2-16:1) <=> cardiolipin (1-16:1, 2-16:1, 3-18:0, 4-16:1) + 1-acylglycerophosphocholine (16:1) | mitochondrial membrane | 2.3.1.23 | YPR140W [Yarrowia_lipolytica@Seq_1291] | 22345606
r_2606: CL (1-16:1, 2-16:1, 3-18:0, 4-16:1) phospholipase (3-position), mitochondrial membrane | H2O + cardiolipin (1-16:1, 2-16:1, 3-18:0, 4-16:1) => H+ + stearate + monolysocardiolipin (1-16:1, 2-16:1, 4-16:1) | mitochondrial membrane | 3.5.1.- | YGR110W [Yarrowia_lipolytica@Seq_4622] | 22345606
r_2736: MLCL (1-16:1, 2-16:1, 4-16:1):PC (1-16:0, 2-18:1) acyltransferase, mitochondrial membrane | monolysocardiolipin (1-16:1, 2-16:1, 4-16:1) + phosphatidylcholine (1-16:0, 2-18:1) <=> cardiolipin (1-16:1, 2-16:1, 3-18:1, 4-16:1) + 1-acylglycerophosphocholine (16:0) | mitochondrial membrane | 2.3.1.23 | YPR140W [Yarrowia_lipolytica@Seq_1291] | 22345606
r_2644: MLCL (2-16:1, 3-18:1, 4-16:1):PC (1-16:0, 2-16:1) acyltransferase, mitochondrial membrane | monolysocardiolipin (2-16:1, 3-18:1, 4-16:1) + phosphatidylcholine (1-16:0, 2-16:1) <=> cardiolipin (1-16:1, 2-16:1, 3-18:1, 4-16:1) + 1-acylglycerophosphocholine (16:0) | mitochondrial membrane | 2.3.1.23 | YPR140W [Yarrowia_lipolytica@Seq_1291] | 22345606
r_2645: MLCL (2-16:1, 3-18:1, 4-16:1):PC (1-16:1, 2-16:1) acyltransferase, mitochondrial membrane | monolysocardiolipin (2-16:1, 3-18:1, 4-16:1) + phosphatidylcholine (1-16:1, 2-16:1) <=> cardiolipin (1-16:1, 2-16:1, 3-18:1, 4-16:1) + 1-acylglycerophosphocholine (16:1) | mitochondrial membrane | 2.3.1.23 | YPR140W [Yarrowia_lipolytica@Seq_1291] | 22345606
r_2646: MLCL (2-16:1, 3-18:1, 4-16:1):PC (1-18:0, 2-16:1) acyltransferase, mitochondrial membrane | monolysocardiolipin (2-16:1, 3-18:1, 4-16:1) + phosphatidylcholine (1-18:0, 2-16:1) <=> cardiolipin (1-16:1, 2-16:1, 3-18:1, 4-16:1) + 1-acylglycerophosphocholine (18:0) | mitochondrial membrane | 2.3.1.23 | YPR140W [Yarrowia_lipolytica@Seq_1291] | 22345606
r_2647: MLCL (2-16:1, 3-18:1, 4-16:1):PC (1-18:1, 2-16:1) acyltransferase, mitochondrial membrane | monolysocardiolipin (2-16:1, 3-18:1, 4-16:1) + phosphatidylcholine (1-18:1, 2-16:1) <=> cardiolipin (1-16:1, 2-16:1, 3-18:1, 4-16:1) + 1-acylglycerophosphocholine (18:1) | mitochondrial membrane | 2.3.1.23 | YPR140W [Yarrowia_lipolytica@Seq_1291] | 22345606
r_2737: MLCL (1-16:1, 2-16:1, 4-16:1):PC (1-16:1, 2-18:1) acyltransferase, mitochondrial membrane | monolysocardiolipin (1-16:1, 2-16:1, 4-16:1) + phosphatidylcholine (1-16:1, 2-18:1) <=> cardiolipin (1-16:1, 2-16:1, 3-18:1, 4-16:1) + 1-acylglycerophosphocholine (16:1) | mitochondrial membrane | 2.3.1.23 | YPR140W [Yarrowia_lipolytica@Seq_1291] | 22345606
r_2738: MLCL (1-16:1, 2-16:1, 4-16:1):PC (1-18:0, 2-18:1) acyltransferase, mitochondrial membrane | monolysocardiolipin (1-16:1, 2-16:1, 4-16:1) + phosphatidylcholine (1-18:0, 2-18:1) <=> cardiolipin (1-16:1, 2-16:1, 3-18:1, 4-16:1) + 1-acylglycerophosphocholine (18:0) | mitochondrial membrane | 2.3.1.23 | YPR140W [Yarrowia_lipolytica@Seq_1291] | 22345606
r_2739: MLCL (1-16:1, 2-16:1, 4-16:1):PC (1-18:1, 2-18:1) acyltransferase, mitochondrial membrane | monolysocardiolipin (1-16:1, 2-16:1, 4-16:1) + phosphatidylcholine (1-18:1, 2-18:1) <=> cardiolipin (1-16:1, 2-16:1, 3-18:1, 4-16:1) + 1-acylglycerophosphocholine (18:1) | mitochondrial membrane | 2.3.1.23 | YPR140W [Yarrowia_lipolytica@Seq_1291] | 22345606
r_2639: MLCL (2-16:1, 3-18:0, 4-16:1):PC (1-18:1, 2-16:1) acyltransferase, mitochondrial membrane | monolysocardiolipin (2-16:1, 3-18:0, 4-16:1) + phosphatidylcholine (1-18:1, 2-16:1) <=> cardiolipin (1-16:1, 2-16:1, 3-18:0, 4-16:1) + 1-acylglycerophosphocholine (18:1) | mitochondrial membrane | 2.3.1.23 | YPR140W [Yarrowia_lipolytica@Seq_1291] | 22345606
r_2636: MLCL (2-16:1, 3-18:0, 4-16:1):PC (1-16:0, 2-16:1) acyltransferase, mitochondrial membrane | monolysocardiolipin (2-16:1, 3-18:0, 4-16:1) + phosphatidylcholine (1-16:0, 2-16:1) <=> cardiolipin (1-16:1, 2-16:1, 3-18:0, 4-16:1) + 1-acylglycerophosphocholine (16:0) | mitochondrial membrane | 2.3.1.23 | YPR140W [Yarrowia_lipolytica@Seq_1291] | 22345606
r_2638: MLCL (2-16:1, 3-18:0, 4-16:1):PC (1-18:0, 2-16:1) acyltransferase, mitochondrial membrane | monolysocardiolipin (2-16:1, 3-18:0, 4-16:1) + phosphatidylcholine (1-18:0, 2-16:1) <=> cardiolipin (1-16:1, 2-16:1, 3-18:0, 4-16:1) + 1-acylglycerophosphocholine (18:0) | mitochondrial membrane | 2.3.1.23 | YPR140W [Yarrowia_lipolytica@Seq_1291] | 22345606
r_2642: MLCL (2-16:1, 3-18:0, 4-16:1):PC (1-18:0, 2-18:1) acyltransferase, mitochondrial membrane | monolysocardiolipin (2-16:1, 3-18:0, 4-16:1) + phosphatidylcholine (1-18:0, 2-18:1) <=> cardiolipin (1-18:1, 2-16:1, 3-18:0, 4-16:1) + 1-acylglycerophosphocholine (18:0) | mitochondrial membrane | 2.3.1.23 | YPR140W [Yarrowia_lipolytica@Seq_1291] | 22345606
r_2612: CL (1-18:1, 2-16:1, 3-18:0, 4-16:1) phospholipase (3-position), mitochondrial membrane | H2O + cardiolipin (1-18:1, 2-16:1, 3-18:0, 4-16:1) => H+ + stearate + monolysocardiolipin (1-18:1, 2-16:1, 4-16:1) | mitochondrial membrane | 3.5.1.- | YGR110W [Yarrowia_lipolytica@Seq_4622] | 22345606
r_2768: MLCL (1-18:1, 2-16:1, 4-16:1):PC (1-16:0, 2-18:1) acyltransferase, mitochondrial membrane | monolysocardiolipin (1-18:1, 2-16:1, 4-16:1) + phosphatidylcholine (1-16:0, 2-18:1) <=> cardiolipin (1-18:1, 2-16:1, 3-18:1, 4-16:1) + 1-acylglycerophosphocholine (16:0) | mitochondrial membrane | 2.3.1.23 | YPR140W [Yarrowia_lipolytica@Seq_1291] | 22345606
r_2648: MLCL (2-16:1, 3-18:1, 4-16:1):PC (1-16:0, 2-18:1) acyltransferase, mitochondrial membrane | monolysocardiolipin (2-16:1, 3-18:1, 4-16:1) + phosphatidylcholine (1-16:0, 2-18:1) <=> cardiolipin (1-18:1, 2-16:1, 3-18:1, 4-16:1) + 1-acylglycerophosphocholine (16:0) | mitochondrial membrane | 2.3.1.23 | YPR140W [Yarrowia_lipolytica@Seq_1291] | 22345606
r_2649: MLCL (2-16:1, 3-18:1, 4-16:1):PC (1-16:1, 2-18:1) acyltransferase, mitochondrial membrane | monolysocardiolipin (2-16:1, 3-18:1, 4-16:1) + phosphatidylcholine (1-16:1, 2-18:1) <=> cardiolipin (1-18:1, 2-16:1, 3-18:1, 4-16:1) + 1-acylglycerophosphocholine (16:1) | mitochondrial membrane | 2.3.1.23 | YPR140W [Yarrowia_lipolytica@Seq_1291] | 22345606
r_2650: MLCL (2-16:1, 3-18:1, 4-16:1):PC (1-18:0, 2-18:1) acyltransferase, mitochondrial membrane | monolysocardiolipin (2-16:1, 3-18:1, 4-16:1) + phosphatidylcholine (1-18:0, 2-18:1) <=> cardiolipin (1-18:1, 2-16:1, 3-18:1, 4-16:1) + 1-acylglycerophosphocholine (18:0) | mitochondrial membrane | 2.3.1.23 | YPR140W [Yarrowia_lipolytica@Seq_1291] | 22345606
r_2651: MLCL (2-16:1, 3-18:1, 4-16:1):PC (1-18:1, 2-18:1) acyltransferase, mitochondrial membrane | monolysocardiolipin (2-16:1, 3-18:1, 4-16:1) + phosphatidylcholine (1-18:1, 2-18:1) <=> cardiolipin (1-18:1, 2-16:1, 3-18:1, 4-16:1) + 1-acylglycerophosphocholine (18:1) | mitochondrial membrane | 2.3.1.23 | YPR140W [Yarrowia_lipolytica@Seq_1291] | 22345606
r_2769: MLCL (1-18:1, 2-16:1, 4-16:1):PC (1-16:1, 2-18:1) acyltransferase, mitochondrial membrane | monolysocardiolipin (1-18:1, 2-16:1, 4-16:1) + phosphatidylcholine (1-16:1, 2-18:1) <=> cardiolipin (1-18:1, 2-16:1, 3-18:1, 4-16:1) + 1-acylglycerophosphocholine (16:1) | mitochondrial membrane | 2.3.1.23 | YPR140W [Yarrowia_lipolytica@Seq_1291] | 22345606
r_2770: MLCL (1-18:1, 2-16:1, 4-16:1):PC (1-18:0, 2-18:1) acyltransferase, mitochondrial membrane | monolysocardiolipin (1-18:1, 2-16:1, 4-16:1) + phosphatidylcholine (1-18:0, 2-18:1) <=> cardiolipin (1-18:1, 2-16:1, 3-18:1, 4-16:1) + 1-acylglycerophosphocholine (18:0) | mitochondrial membrane | 2.3.1.23 | YPR140W [Yarrowia_lipolytica@Seq_1291] | 22345606
r_2771: MLCL (1-18:1, 2-16:1, 4-16:1):PC (1-18:1, 2-18:1) acyltransferase, mitochondrial membrane | monolysocardiolipin (1-18:1, 2-16:1, 4-16:1) + phosphatidylcholine (1-18:1, 2-18:1) <=> cardiolipin (1-18:1, 2-16:1, 3-18:1, 4-16:1) + 1-acylglycerophosphocholine (18:1) | mitochondrial membrane | 2.3.1.23 | YPR140W [Yarrowia_lipolytica@Seq_1291] | 22345606
r_2643: MLCL (2-16:1, 3-18:0, 4-16:1):PC (1-18:1, 2-18:1) acyltransferase, mitochondrial membrane | monolysocardiolipin (2-16:1, 3-18:0, 4-16:1) + phosphatidylcholine (1-18:1, 2-18:1) <=> cardiolipin (1-18:1, 2-16:1, 3-18:0, 4-16:1) + 1-acylglycerophosphocholine (18:1) | mitochondrial membrane | 2.3.1.23 | YPR140W [Yarrowia_lipolytica@Seq_1291] | 22345606
r_2640: MLCL (2-16:1, 3-18:0, 4-16:1):PC (1-16:0, 2-18:1) acyltransferase, mitochondrial membrane | monolysocardiolipin (2-16:1, 3-18:0, 4-16:1) + phosphatidylcholine (1-16:0, 2-18:1) <=> cardiolipin (1-18:1, 2-16:1, 3-18:0, 4-16:1) + 1-acylglycerophosphocholine (16:0) | mitochondrial membrane | 2.3.1.23 | YPR140W [Yarrowia_lipolytica@Seq_1291] | 22345606
r_2641: MLCL (2-16:1, 3-18:0, 4-16:1):PC (1-16:1, 2-18:1) acyltransferase, mitochondrial membrane | monolysocardiolipin (2-16:1, 3-18:0, 4-16:1) + phosphatidylcholine (1-16:1, 2-18:1) <=> cardiolipin (1-18:1, 2-16:1, 3-18:0, 4-16:1) + 1-acylglycerophosphocholine (16:1) | mitochondrial membrane | 2.3.1.23 | YPR140W [Yarrowia_lipolytica@Seq_1291] | 22345606
r_2653: MLCL (2-16:1, 3-16:0, 4-18:1):PC (1-16:1, 2-16:1) acyltransferase, mitochondrial membrane | monolysocardiolipin (2-16:1, 3-16:0, 4-18:1) + phosphatidylcholine (1-16:1, 2-16:1) <=> cardiolipin (1-16:1, 2-16:1, 3-16:0, 4-18:1) + 1-acylglycerophosphocholine (16:1) | mitochondrial membrane | 2.3.1.23 | YPR140W [Yarrowia_lipolytica@Seq_1291] | 22345606
r_2607: CL (1-16:1, 2-16:1, 3-16:0, 4-18:1) phospholipase (3-position), mitochondrial membrane | H2O + cardiolipin (1-16:1, 2-16:1, 3-16:0, 4-18:1) => H+ + palmitate + monolysocardiolipin (1-16:1, 2-16:1, 4-18:1) | mitochondrial membrane | 3.5.1.- | YGR110W [Yarrowia_lipolytica@Seq_4622] | 22345606
r_2740: MLCL (1-16:1, 2-16:1, 4-18:1):PC (1-16:0, 2-16:1) acyltransferase, mitochondrial membrane | monolysocardiolipin (1-16:1, 2-16:1, 4-18:1) + phosphatidylcholine (1-16:0, 2-16:1) <=> cardiolipin (1-16:1, 2-16:1, 3-16:1, 4-18:1) + 1-acylglycerophosphocholine (16:0) | mitochondrial membrane | 2.3.1.23 | YPR140W [Yarrowia_lipolytica@Seq_1291] | 22345606
r_2660: MLCL (2-16:1, 3-16:1, 4-18:1):PC (1-16:0, 2-16:1) acyltransferase, mitochondrial membrane | monolysocardiolipin (2-16:1, 3-16:1, 4-18:1) + phosphatidylcholine (1-16:0, 2-16:1) <=> cardiolipin (1-16:1, 2-16:1, 3-16:1, 4-18:1) + 1-acylglycerophosphocholine (16:0) | mitochondrial membrane | 2.3.1.23 | YPR140W [Yarrowia_lipolytica@Seq_1291] | 22345606
r_2661: MLCL (2-16:1, 3-16:1, 4-18:1):PC (1-16:1, 2-16:1) acyltransferase, mitochondrial membrane | monolysocardiolipin (2-16:1, 3-16:1, 4-18:1) + phosphatidylcholine (1-16:1, 2-16:1) <=> cardiolipin (1-16:1, 2-16:1, 3-16:1, 4-18:1) + 1-acylglycerophosphocholine (16:1) | mitochondrial membrane | 2.3.1.23 | YPR140W [Yarrowia_lipolytica@Seq_1291] | 22345606
r_2662: MLCL (2-16:1, 3-16:1, 4-18:1):PC (1-18:0, 2-16:1) acyltransferase, mitochondrial membrane | monolysocardiolipin (2-16:1, 3-16:1, 4-18:1) + phosphatidylcholine (1-18:0, 2-16:1) <=> cardiolipin (1-16:1, 2-16:1, 3-16:1, 4-18:1) + 1-acylglycerophosphocholine (18:0) | mitochondrial membrane | 2.3.1.23 | YPR140W [Yarrowia_lipolytica@Seq_1291] | 22345606
r_2663: MLCL (2-16:1, 3-16:1, 4-18:1):PC (1-18:1, 2-16:1) acyltransferase, mitochondrial membrane | monolysocardiolipin (2-16:1, 3-16:1, 4-18:1) + phosphatidylcholine (1-18:1, 2-16:1) <=> cardiolipin (1-16:1, 2-16:1, 3-16:1, 4-18:1) + 1-acylglycerophosphocholine (18:1) | mitochondrial membrane | 2.3.1.23 | YPR140W [Yarrowia_lipolytica@Seq_1291] | 22345606
r_2741: MLCL (1-16:1, 2-16:1, 4-18:1):PC (1-16:1, 2-16:1) acyltransferase, mitochondrial membrane | monolysocardiolipin (1-16:1, 2-16:1, 4-18:1) + phosphatidylcholine (1-16:1, 2-16:1) <=> cardiolipin (1-16:1, 2-16:1, 3-16:1, 4-18:1) + 1-acylglycerophosphocholine (16:1) | mitochondrial membrane | 2.3.1.23 | YPR140W [Yarrowia_lipolytica@Seq_1291] | 22345606
r_2742: MLCL (1-16:1, 2-16:1, 4-18:1):PC (1-18:0, 2-16:1) acyltransferase, mitochondrial membrane | monolysocardiolipin (1-16:1, 2-16:1, 4-18:1) + phosphatidylcholine (1-18:0, 2-16:1) <=> cardiolipin (1-16:1, 2-16:1, 3-16:1, 4-18:1) + 1-acylglycerophosphocholine (18:0) | mitochondrial membrane | 2.3.1.23 | YPR140W [Yarrowia_lipolytica@Seq_1291] | 22345606
r_2743: MLCL (1-16:1, 2-16:1, 4-18:1):PC (1-18:1, 2-16:1) acyltransferase, mitochondrial membrane | monolysocardiolipin (1-16:1, 2-16:1, 4-18:1) + phosphatidylcholine (1-18:1, 2-16:1) <=> cardiolipin (1-16:1, 2-16:1, 3-16:1, 4-18:1) + 1-acylglycerophosphocholine (18:1) | mitochondrial membrane | 2.3.1.23 | YPR140W [Yarrowia_lipolytica@Seq_1291] | 22345606
r_2655: MLCL (2-16:1, 3-16:0, 4-18:1):PC (1-18:1, 2-16:1) acyltransferase, mitochondrial membrane | monolysocardiolipin (2-16:1, 3-16:0, 4-18:1) + phosphatidylcholine (1-18:1, 2-16:1) <=> cardiolipin (1-16:1, 2-16:1, 3-16:0, 4-18:1) + 1-acylglycerophosphocholine (18:1) | mitochondrial membrane | 2.3.1.23 | YPR140W [Yarrowia_lipolytica@Seq_1291] | 22345606
r_2652: MLCL (2-16:1, 3-16:0, 4-18:1):PC (1-16:0, 2-16:1) acyltransferase, mitochondrial membrane | monolysocardiolipin (2-16:1, 3-16:0, 4-18:1) + phosphatidylcholine (1-16:0, 2-16:1) <=> cardiolipin (1-16:1, 2-16:1, 3-16:0, 4-18:1) + 1-acylglycerophosphocholine (16:0) | mitochondrial membrane | 2.3.1.23 | YPR140W [Yarrowia_lipolytica@Seq_1291] | 22345606
r_2654: MLCL (2-16:1, 3-16:0, 4-18:1):PC (1-18:0, 2-16:1) acyltransferase, mitochondrial membrane | monolysocardiolipin (2-16:1, 3-16:0, 4-18:1) + phosphatidylcholine (1-18:0, 2-16:1) <=> cardiolipin (1-16:1, 2-16:1, 3-16:0, 4-18:1) + 1-acylglycerophosphocholine (18:0) | mitochondrial membrane | 2.3.1.23 | YPR140W [Yarrowia_lipolytica@Seq_1291] | 22345606
r_2658: MLCL (2-16:1, 3-16:0, 4-18:1):PC (1-18:0, 2-18:1) acyltransferase, mitochondrial membrane | monolysocardiolipin (2-16:1, 3-16:0, 4-18:1) + phosphatidylcholine (1-18:0, 2-18:1) <=> cardiolipin (1-18:1, 2-16:1, 3-16:0, 4-18:1) + 1-acylglycerophosphocholine (18:0) | mitochondrial membrane | 2.3.1.23 | YPR140W [Yarrowia_lipolytica@Seq_1291] | 22345606
r_2613: CL (1-18:1, 2-16:1, 3-16:0, 4-18:1) phospholipase (3-position), mitochondrial membrane | H2O + cardiolipin (1-18:1, 2-16:1, 3-16:0, 4-18:1) => H+ + palmitate + monolysocardiolipin (1-18:1, 2-16:1, 4-18:1) | mitochondrial membrane | 3.5.1.- | YGR110W [Yarrowia_lipolytica@Seq_4622] | 22345606
r_2772: MLCL (1-18:1, 2-16:1, 4-18:1):PC (1-16:0, 2-16:1) acyltransferase, mitochondrial membrane | monolysocardiolipin (1-18:1, 2-16:1, 4-18:1) + phosphatidylcholine (1-16:0, 2-16:1) <=> cardiolipin (1-18:1, 2-16:1, 3-16:1, 4-18:1) + 1-acylglycerophosphocholine (16:0) | mitochondrial membrane | 2.3.1.23 | YPR140W [Yarrowia_lipolytica@Seq_1291] | 22345606
r_2664: MLCL (2-16:1, 3-16:1, 4-18:1):PC (1-16:0, 2-18:1) acyltransferase, mitochondrial membrane | monolysocardiolipin (2-16:1, 3-16:1, 4-18:1) + phosphatidylcholine (1-16:0, 2-18:1) <=> cardiolipin (1-18:1, 2-16:1, 3-16:1, 4-18:1) + 1-acylglycerophosphocholine (16:0) | mitochondrial membrane | 2.3.1.23 | YPR140W [Yarrowia_lipolytica@Seq_1291] | 22345606
r_2665: MLCL (2-16:1, 3-16:1, 4-18:1):PC (1-16:1, 2-18:1) acyltransferase, mitochondrial membrane | monolysocardiolipin (2-16:1, 3-16:1, 4-18:1) + phosphatidylcholine (1-16:1, 2-18:1) <=> cardiolipin (1-18:1, 2-16:1, 3-16:1, 4-18:1) + 1-acylglycerophosphocholine (16:1) | mitochondrial membrane | 2.3.1.23 | YPR140W [Yarrowia_lipolytica@Seq_1291] | 22345606
r_2666: MLCL (2-16:1, 3-16:1, 4-18:1):PC (1-18:0, 2-18:1) acyltransferase, mitochondrial membrane | monolysocardiolipin (2-16:1, 3-16:1, 4-18:1) + phosphatidylcholine (1-18:0, 2-18:1) <=> cardiolipin (1-18:1, 2-16:1, 3-16:1, 4-18:1) + 1-acylglycerophosphocholine (18:0) | mitochondrial membrane | 2.3.1.23 | YPR140W [Yarrowia_lipolytica@Seq_1291] | 22345606
r_2667: MLCL (2-16:1, 3-16:1, 4-18:1):PC (1-18:1, 2-18:1) acyltransferase, mitochondrial membrane | monolysocardiolipin (2-16:1, 3-16:1, 4-18:1) + phosphatidylcholine (1-18:1, 2-18:1) <=> cardiolipin (1-18:1, 2-16:1, 3-16:1, 4-18:1) + 1-acylglycerophosphocholine (18:1) | mitochondrial membrane | 2.3.1.23 | YPR140W [Yarrowia_lipolytica@Seq_1291] | 22345606
r_2773: MLCL (1-18:1, 2-16:1, 4-18:1):PC (1-16:1, 2-16:1) acyltransferase, mitochondrial membrane | monolysocardiolipin (1-18:1, 2-16:1, 4-18:1) + phosphatidylcholine (1-16:1, 2-16:1) <=> cardiolipin (1-18:1, 2-16:1, 3-16:1, 4-18:1) + 1-acylglycerophosphocholine (16:1) | mitochondrial membrane | 2.3.1.23 | YPR140W [Yarrowia_lipolytica@Seq_1291] | 22345606
r_2774: MLCL (1-18:1, 2-16:1, 4-18:1):PC (1-18:0, 2-16:1) acyltransferase, mitochondrial membrane | monolysocardiolipin (1-18:1, 2-16:1, 4-18:1) + phosphatidylcholine (1-18:0, 2-16:1) <=> cardiolipin (1-18:1, 2-16:1, 3-16:1, 4-18:1) + 1-acylglycerophosphocholine (18:0) | mitochondrial membrane | 2.3.1.23 | YPR140W [Yarrowia_lipolytica@Seq_1291] | 22345606
r_2775: MLCL (1-18:1, 2-16:1, 4-18:1):PC (1-18:1, 2-16:1) acyltransferase, mitochondrial membrane | monolysocardiolipin (1-18:1, 2-16:1, 4-18:1) + phosphatidylcholine (1-18:1, 2-16:1) <=> cardiolipin (1-18:1, 2-16:1, 3-16:1, 4-18:1) + 1-acylglycerophosphocholine (18:1) | mitochondrial membrane | 2.3.1.23 | YPR140W [Yarrowia_lipolytica@Seq_1291] | 22345606
r_2659: MLCL (2-16:1, 3-16:0, 4-18:1):PC (1-18:1, 2-18:1) acyltransferase, mitochondrial membrane | monolysocardiolipin (2-16:1, 3-16:0, 4-18:1) + phosphatidylcholine (1-18:1, 2-18:1) <=> cardiolipin (1-18:1, 2-16:1, 3-16:0, 4-18:1) + 1-acylglycerophosphocholine (18:1) | mitochondrial membrane | 2.3.1.23 | YPR140W [Yarrowia_lipolytica@Seq_1291] | 22345606
r_2656: MLCL (2-16:1, 3-16:0, 4-18:1):PC (1-16:0, 2-18:1) acyltransferase, mitochondrial membrane | monolysocardiolipin (2-16:1, 3-16:0, 4-18:1) + phosphatidylcholine (1-16:0, 2-18:1) <=> cardiolipin (1-18:1, 2-16:1, 3-16:0, 4-18:1) + 1-acylglycerophosphocholine (16:0) | mitochondrial membrane | 2.3.1.23 | YPR140W [Yarrowia_lipolytica@Seq_1291] | 22345606
r_2657: MLCL (2-16:1, 3-16:0, 4-18:1):PC (1-16:1, 2-18:1) acyltransferase, mitochondrial membrane | monolysocardiolipin (2-16:1, 3-16:0, 4-18:1) + phosphatidylcholine (1-16:1, 2-18:1) <=> cardiolipin (1-18:1, 2-16:1, 3-16:0, 4-18:1) + 1-acylglycerophosphocholine (16:1) | mitochondrial membrane | 2.3.1.23 | YPR140W [Yarrowia_lipolytica@Seq_1291] | 22345606
r_2669: MLCL (2-18:1, 3-16:0, 4-16:1):PC (1-16:1, 2-16:1) acyltransferase, mitochondrial membrane | monolysocardiolipin (2-18:1, 3-16:0, 4-16:1) + phosphatidylcholine (1-16:1, 2-16:1) <=> cardiolipin (1-16:1, 2-18:1, 3-16:0, 4-16:1) + 1-acylglycerophosphocholine (16:1) | mitochondrial membrane | 2.3.1.23 | YPR140W [Yarrowia_lipolytica@Seq_1291] | 22345606
r_2617: CL (1-16:1, 2-18:1, 3-16:0, 4-16:1) phospholipase (3-position), mitochondrial membrane | H2O + cardiolipin (1-16:1, 2-18:1, 3-16:0, 4-16:1) => H+ + palmitate + monolysocardiolipin (1-16:1, 2-18:1, 4-16:1) | mitochondrial membrane | 3.5.1.- | YGR110W [Yarrowia_lipolytica@Seq_4622] | 22345606
r_2796: MLCL (1-16:1, 2-18:1, 4-16:1):PC (1-16:0, 2-16:1) acyltransferase, mitochondrial membrane | monolysocardiolipin (1-16:1, 2-18:1, 4-16:1) + phosphatidylcholine (1-16:0, 2-16:1) <=> cardiolipin (1-16:1, 2-18:1, 3-16:1, 4-16:1) + 1-acylglycerophosphocholine (16:0) | mitochondrial membrane | 2.3.1.23 | YPR140W [Yarrowia_lipolytica@Seq_1291] | 22345606
r_2676: MLCL (2-18:1, 3-16:1, 4-16:1):PC (1-16:0, 2-16:1) acyltransferase, mitochondrial membrane | monolysocardiolipin (2-18:1, 3-16:1, 4-16:1) + phosphatidylcholine (1-16:0, 2-16:1) <=> cardiolipin (1-16:1, 2-18:1, 3-16:1, 4-16:1) + 1-acylglycerophosphocholine (16:0) | mitochondrial membrane | 2.3.1.23 | YPR140W [Yarrowia_lipolytica@Seq_1291] | 22345606
r_2677: MLCL (2-18:1, 3-16:1, 4-16:1):PC (1-16:1, 2-16:1) acyltransferase, mitochondrial membrane | monolysocardiolipin (2-18:1, 3-16:1, 4-16:1) + phosphatidylcholine (1-16:1, 2-16:1) <=> cardiolipin (1-16:1, 2-18:1, 3-16:1, 4-16:1) + 1-acylglycerophosphocholine (16:1) | mitochondrial membrane | 2.3.1.23 | YPR140W [Yarrowia_lipolytica@Seq_1291] | 22345606
r_2678: MLCL (2-18:1, 3-16:1, 4-16:1):PC (1-18:0, 2-16:1) acyltransferase, mitochondrial membrane | monolysocardiolipin (2-18:1, 3-16:1, 4-16:1) + phosphatidylcholine (1-18:0, 2-16:1) <=> cardiolipin (1-16:1, 2-18:1, 3-16:1, 4-16:1) + 1-acylglycerophosphocholine (18:0) | mitochondrial membrane | 2.3.1.23 | YPR140W [Yarrowia_lipolytica@Seq_1291] | 22345606
r_2679: MLCL (2-18:1, 3-16:1, 4-16:1):PC (1-18:1, 2-16:1) acyltransferase, mitochondrial membrane | monolysocardiolipin (2-18:1, 3-16:1, 4-16:1) + phosphatidylcholine (1-18:1, 2-16:1) <=> cardiolipin (1-16:1, 2-18:1, 3-16:1, 4-16:1) + 1-acylglycerophosphocholine (18:1) | mitochondrial membrane | 2.3.1.23 | YPR140W [Yarrowia_lipolytica@Seq_1291] | 22345606
r_2797: MLCL (1-16:1, 2-18:1, 4-16:1):PC (1-16:1, 2-16:1) acyltransferase, mitochondrial membrane | monolysocardiolipin (1-16:1, 2-18:1, 4-16:1) + phosphatidylcholine (1-16:1, 2-16:1) <=> cardiolipin (1-16:1, 2-18:1, 3-16:1, 4-16:1) + 1-acylglycerophosphocholine (16:1) | mitochondrial membrane | 2.3.1.23 | YPR140W [Yarrowia_lipolytica@Seq_1291] | 22345606
r_2798: MLCL (1-16:1, 2-18:1, 4-16:1):PC (1-18:0, 2-16:1) acyltransferase, mitochondrial membrane | monolysocardiolipin (1-16:1, 2-18:1, 4-16:1) + phosphatidylcholine (1-18:0, 2-16:1) <=> cardiolipin (1-16:1, 2-18:1, 3-16:1, 4-16:1) + 1-acylglycerophosphocholine (18:0) | mitochondrial membrane | 2.3.1.23 | YPR140W [Yarrowia_lipolytica@Seq_1291] | 22345606
r_2799: MLCL (1-16:1, 2-18:1, 4-16:1):PC (1-18:1, 2-16:1) acyltransferase, mitochondrial membrane | monolysocardiolipin (1-16:1, 2-18:1, 4-16:1) + phosphatidylcholine (1-18:1, 2-16:1) <=> cardiolipin (1-16:1, 2-18:1, 3-16:1, 4-16:1) + 1-acylglycerophosphocholine (18:1) | mitochondrial membrane | 2.3.1.23 | YPR140W [Yarrowia_lipolytica@Seq_1291] | 22345606
r_2671: MLCL (2-18:1, 3-16:0, 4-16:1):PC (1-18:1, 2-16:1) acyltransferase, mitochondrial membrane | monolysocardiolipin (2-18:1, 3-16:0, 4-16:1) + phosphatidylcholine (1-18:1, 2-16:1) <=> cardiolipin (1-16:1, 2-18:1, 3-16:0, 4-16:1) + 1-acylglycerophosphocholine (18:1) | mitochondrial membrane | 2.3.1.23 | YPR140W [Yarrowia_lipolytica@Seq_1291] | 22345606
r_2668: MLCL (2-18:1, 3-16:0, 4-16:1):PC (1-16:0, 2-16:1) acyltransferase, mitochondrial membrane | monolysocardiolipin (2-18:1, 3-16:0, 4-16:1) + phosphatidylcholine (1-16:0, 2-16:1) <=> cardiolipin (1-16:1, 2-18:1, 3-16:0, 4-16:1) + 1-acylglycerophosphocholine (16:0) | mitochondrial membrane | 2.3.1.23 | YPR140W [Yarrowia_lipolytica@Seq_1291] | 22345606